One subsystem of GintestinalisAssemblageBGS (maureencarey/paradigm), a genome-scale metabolic model of an organism or community that the file does not name: 68 reactions and 7 genes.
The model file names no subsystems; reactions are grouped by the subsystem or pathway that their identifiers have in BiGG, VMH, KEGG or MetaCyc, so a group may be only a fragment of its pathway.

1. Ergosterol reversible transport
   Ergosterol [extracellular] -> Ergosterol [cytoplasm]
   Genes: GL50581_737-t26_1-p1

2. Zymosterol reversible transport
   Zymosterol [extracellular] -> Zymosterol [cytoplasm]
   Genes: GL50581_737-t26_1-p1

3. CAATPS
   ATP [cytoplasm] + 2 Calcium [cytoplasm] + H2O [cytoplasm] -> ADP [cytoplasm] + 2 Calcium [extracellular] + H+ [extracellular] + Phosphate [cytoplasm]
   Genes: GL50581_102-t26_1-p1

4. Aminophospholipid translocase (pe1801829Z12Z), extracellular
   ATP [cytoplasm] + H2O [cytoplasm] + Phosphatidylethanolamine (18:0/18:2(9Z,12Z)) [cytoplasm] -> ADP [cytoplasm] + H+ [cytoplasm] + Phosphatidylethanolamine (18:0/18:2(9Z,12Z)) [extracellular] + Phosphate [cytoplasm]
   Genes: GL50581_2201-t26_1-p1 or GL50581_3570-t26_1-p1 or GL50581_900-t26_1-p1

5. Aminophospholipid translocase (pe18111Z1829Z12Z), extracellular
   ATP [cytoplasm] + H2O [cytoplasm] + Phosphatidylethanolamine (18:1(11Z)/18:2(9Z,12Z)) [cytoplasm] -> ADP [cytoplasm] + H+ [cytoplasm] + Phosphatidylethanolamine (18:1(11Z)/18:2(9Z,12Z)) [extracellular] + Phosphate [cytoplasm]
   Genes: GL50581_2201-t26_1-p1 or GL50581_3570-t26_1-p1 or GL50581_900-t26_1-p1

6. Aminophospholipid translocase (pe18111Z1835Z9Z12Z), extracellular
   ATP [cytoplasm] + H2O [cytoplasm] + Phosphatidylethanolamine (18:1(11Z)/18:3(5Z,9Z,12Z)) [cytoplasm] -> ADP [cytoplasm] + H+ [cytoplasm] + Phosphatidylethanolamine (18:1(11Z)/18:3(5Z,9Z,12Z)) [extracellular] + Phosphate [cytoplasm]
   Genes: GL50581_2201-t26_1-p1 or GL50581_3570-t26_1-p1 or GL50581_900-t26_1-p1

7. Aminophospholipid translocase (pe1819Z1819Z), extracellular
   ATP [cytoplasm] + H2O [cytoplasm] + Phosphatidylethanolamine (18:1(9Z)/18:1(9Z)) [cytoplasm] -> ADP [cytoplasm] + H+ [cytoplasm] + Phosphatidylethanolamine (18:1(9Z)/18:1(9Z)) [extracellular] + Phosphate [cytoplasm]
   Genes: GL50581_2201-t26_1-p1 or GL50581_3570-t26_1-p1 or GL50581_900-t26_1-p1

8. Aminophospholipid translocase (pe1819Z1845Z9Z12Z15Z), extracellular
   ATP [cytoplasm] + H2O [cytoplasm] + Phosphatidylethanolamine (18:1(9Z)/18:4(5Z,9Z,12Z,15Z)) [cytoplasm] -> ADP [cytoplasm] + H+ [cytoplasm] + Phosphatidylethanolamine (18:1(9Z)/18:4(5Z,9Z,12Z,15Z)) [extracellular] + Phosphate [cytoplasm]
   Genes: GL50581_2201-t26_1-p1 or GL50581_3570-t26_1-p1 or GL50581_900-t26_1-p1

9. Aminophospholipid translocase (pgp18111Z160), extracellular
   ATP [cytoplasm] + H2O [cytoplasm] + Phosphatidylglycerophosphate (1-(11Z)-octadecenoyl,2-hexadecanoyl, 18:1(11Z)/16:0) [cytoplasm] -> ADP [cytoplasm] + H+ [cytoplasm] + Phosphatidylglycerophosphate (1-(11Z)-octadecenoyl,2-hexadecanoyl, 18:1(11Z)/16:0) [extracellular] + Phosphate [cytoplasm]
   Genes: GL50581_2201-t26_1-p1 or GL50581_3570-t26_1-p1 or GL50581_900-t26_1-p1

10. Fecosterol reversible transport
   Fecosterol [extracellular] -> Fecosterol [cytoplasm]
   Genes: GL50581_737-t26_1-p1

11. Aminophospholipid translocase (pail1819Z160), extracellular
   ATP [cytoplasm] + H2O [cytoplasm] + 1-Phosphatidyl-D-myo-inositol (1-(9Z)-octadecenoyl,2-hexadecanoyl, 18:1(9Z)/16:0) [cytoplasm] -> ADP [cytoplasm] + H+ [cytoplasm] + 1-Phosphatidyl-D-myo-inositol (1-(9Z)-octadecenoyl,2-hexadecanoyl, 18:1(9Z)/16:0) [extracellular] + Phosphate [cytoplasm]
   Genes: GL50581_2201-t26_1-p1 or GL50581_3570-t26_1-p1 or GL50581_900-t26_1-p1

12. Aminophospholipid translocase (pe1801819Z), extracellular
   ATP [cytoplasm] + H2O [cytoplasm] + Phosphatidylethanolamine (18:0/18:1(9Z)) [cytoplasm] -> ADP [cytoplasm] + H+ [cytoplasm] + Phosphatidylethanolamine (18:0/18:1(9Z)) [extracellular] + Phosphate [cytoplasm]
   Genes: GL50581_2201-t26_1-p1 or GL50581_3570-t26_1-p1 or GL50581_900-t26_1-p1

13. Aminophospholipid translocase (pe1819Z1829Z12Z), extracellular
   ATP [cytoplasm] + H2O [cytoplasm] + Phosphatidylethanolamine (18:1(9Z)/18:2(9Z,12Z)) [cytoplasm] -> ADP [cytoplasm] + H+ [cytoplasm] + Phosphatidylethanolamine (18:1(9Z)/18:2(9Z,12Z)) [extracellular] + Phosphate [cytoplasm]
   Genes: GL50581_2201-t26_1-p1 or GL50581_3570-t26_1-p1 or GL50581_900-t26_1-p1

14. Aminophospholipid translocase (pg18111Z160), extracellular
   ATP [cytoplasm] + H2O [cytoplasm] + Phosphatidylglycerol (1-(11Z)-octadecenoyl,2-hexadecanoyl, 18:1(11Z)/16:0) [cytoplasm] -> ADP [cytoplasm] + H+ [cytoplasm] + Phosphatidylglycerol (1-(11Z)-octadecenoyl,2-hexadecanoyl, 18:1(11Z)/16:0) [extracellular] + Phosphate [cytoplasm]
   Genes: GL50581_2201-t26_1-p1 or GL50581_3570-t26_1-p1 or GL50581_900-t26_1-p1

15. Aminophospholipid translocase (pg1819Z160), extracellular
   ATP [cytoplasm] + H2O [cytoplasm] + Phosphatidylglycerol (1-(9Z)-octadecenoyl,2-hexadecanoyl, 18:1(9Z)/16:0) [cytoplasm] -> ADP [cytoplasm] + H+ [cytoplasm] + Phosphatidylglycerol (1-(9Z)-octadecenoyl,2-hexadecanoyl, 18:1(9Z)/16:0) [extracellular] + Phosphate [cytoplasm]
   Genes: GL50581_2201-t26_1-p1 or GL50581_3570-t26_1-p1 or GL50581_900-t26_1-p1

16. Aminophospholipid translocase (pgp1819Z160), extracellular
   ATP [cytoplasm] + H2O [cytoplasm] + Phosphatidylglycerophosphate (1-(9Z)-octadecenoyl,2-hexadecanoyl, 18:1(9Z)/16:0) [cytoplasm] -> ADP [cytoplasm] + H+ [cytoplasm] + Phosphatidylglycerophosphate (1-(9Z)-octadecenoyl,2-hexadecanoyl, 18:1(9Z)/16:0) [extracellular] + Phosphate [cytoplasm]
   Genes: GL50581_2201-t26_1-p1 or GL50581_3570-t26_1-p1 or GL50581_900-t26_1-p1

17. Acetate reversible transport via proton symport
   Acetate [extracellular] + H+ [extracellular] -> Acetate [cytoplasm] + H+ [cytoplasm]
   Genes: GL50581_4338-t26_1-p1

18. Episterol reversible transport
   Episterol [extracellular] -> Episterol [cytoplasm]
   Genes: GL50581_737-t26_1-p1

19. Aminophospholipid translocase (pe1801835Z9Z12Z), extracellular
   ATP [cytoplasm] + H2O [cytoplasm] + Phosphatidylethanolamine (18:0/18:3(5Z,9Z,12Z)) [cytoplasm] -> ADP [cytoplasm] + H+ [cytoplasm] + Phosphatidylethanolamine (18:0/18:3(5Z,9Z,12Z)) [extracellular] + Phosphate [cytoplasm]
   Genes: GL50581_2201-t26_1-p1 or GL50581_3570-t26_1-p1 or GL50581_900-t26_1-p1

20. Aminophospholipid translocase (pe1801845Z9Z12Z15Z), extracellular
   ATP [cytoplasm] + H2O [cytoplasm] + Phosphatidylethanolamine (18:0/18:4(5Z,9Z,12Z,15Z)) [cytoplasm] -> ADP [cytoplasm] + H+ [cytoplasm] + Phosphatidylethanolamine (18:0/18:4(5Z,9Z,12Z,15Z)) [extracellular] + Phosphate [cytoplasm]
   Genes: GL50581_2201-t26_1-p1 or GL50581_3570-t26_1-p1 or GL50581_900-t26_1-p1

21. Aminophospholipid translocase (pe18111Z1819Z), extracellular
   ATP [cytoplasm] + H2O [cytoplasm] + Phosphatidylethanolamine (18:1(11Z)/18:1(9Z)) [cytoplasm] -> ADP [cytoplasm] + H+ [cytoplasm] + Phosphatidylethanolamine (18:1(11Z)/18:1(9Z)) [extracellular] + Phosphate [cytoplasm]
   Genes: GL50581_2201-t26_1-p1 or GL50581_3570-t26_1-p1 or GL50581_900-t26_1-p1

22. Aminophospholipid translocase (pe18111Z1845Z9Z12Z15Z), extracellular
   ATP [cytoplasm] + H2O [cytoplasm] + Phosphatidylethanolamine (18:1(11Z)/18:4(5Z,9Z,12Z,15Z)) [cytoplasm] -> ADP [cytoplasm] + H+ [cytoplasm] + Phosphatidylethanolamine (18:1(11Z)/18:4(5Z,9Z,12Z,15Z)) [extracellular] + Phosphate [cytoplasm]
   Genes: GL50581_2201-t26_1-p1 or GL50581_3570-t26_1-p1 or GL50581_900-t26_1-p1

23. Aminophospholipid translocase (pe1829Z12Z1835Z9Z12Z), extracellular
   ATP [cytoplasm] + H2O [cytoplasm] + Phosphatidylethanolamine (18:2(9Z,12Z)/18:3(5Z,9Z,12Z)) [cytoplasm] -> ADP [cytoplasm] + H+ [cytoplasm] + Phosphatidylethanolamine (18:2(9Z,12Z)/18:3(5Z,9Z,12Z)) [extracellular] + Phosphate [cytoplasm]
   Genes: GL50581_2201-t26_1-p1 or GL50581_3570-t26_1-p1 or GL50581_900-t26_1-p1

24. ATPase  cytosolic, EC 3.6.3.29, 3.6.3.7, 3.6.3.27, 3.6.3.50, 3.6.3.23, 3.6.3.12, 3.6.3.15, 3.6.4.4, 3.6.3.2, 3.6.3.18, 3.6.3.21, 3.6.3.36, 3.6.3.6, 3.6.4.12, 3.6.3.42, 3.6.3.17, 3.6.4.9, 3.6.4.3, 3.6.3.54, 3.6.3.35, 3.6.3.24, 3.6.4.8, 3.6.3.26, 3.6.4.10, 3.6.3.49, 3.6.1.15, 3.6.3.20, 3.6.3.25, 3.6.3.32, 3.6.3.43, 3.6.3.5, 3.6.3.30, 3.6.1.5, 3.6.3.22, 3.6.3.11, 3.6.3.46, 3.6.1.3, 3.6.3.41, 3.6.3.47, 3.6.1.8, 3.6.3.16, 3.6.3.53, 3.6.3.1, 3.6.4.5, 3.6.3.37, 3.6.3.34, 3.6.3.48, 3.6.3.44, 3.6.4.2, 3.6.3.4, 3.6.4.1, 3.6.3.28, 3.6.3.3, 3.6.3.51, 3.6.3.19, 3.6.4.13, 3.6.3.33, 3.6.3.39, 3.6.4.11, 3.6.3.14, 3.6.4.7, 3.6.3.9, 3.6.3.40, 3.6.4.6, 3.6.3.52, 3.6.3.10, 3.6.3.31, 3.6.3.8, 3.6.3.38
   ATP [cytoplasm] + H2O [cytoplasm] -> ADP [cytoplasm] + H+ [extracellular] + Phosphate [cytoplasm]
   Genes: GL50581_28-t26_1-p1

25. Lanosterol reversible transport
   Lanosterol [extracellular] -> Lanosterol [cytoplasm]
   Genes: GL50581_737-t26_1-p1

26. Aminophospholipid translocase (pail18111Z160), extracellular
   ATP [cytoplasm] + H2O [cytoplasm] + 1-Phosphatidyl-D-myo-inositol (1-(11Z)-octadecenoyl,2-hexadecanoyl, 18:1(11Z)/16:0) [cytoplasm] -> ADP [cytoplasm] + H+ [cytoplasm] + 1-Phosphatidyl-D-myo-inositol (1-(11Z)-octadecenoyl,2-hexadecanoyl, 18:1(11Z)/16:0) [extracellular] + Phosphate [cytoplasm]
   Genes: GL50581_2201-t26_1-p1 or GL50581_3570-t26_1-p1 or GL50581_900-t26_1-p1

27. Aminophospholipid translocase (pe1819Z1835Z9Z12Z), extracellular
   ATP [cytoplasm] + H2O [cytoplasm] + Phosphatidylethanolamine (18:1(9Z)/18:3(5Z,9Z,12Z)) [cytoplasm] -> ADP [cytoplasm] + H+ [cytoplasm] + Phosphatidylethanolamine (18:1(9Z)/18:3(5Z,9Z,12Z)) [extracellular] + Phosphate [cytoplasm]
   Genes: GL50581_2201-t26_1-p1 or GL50581_3570-t26_1-p1 or GL50581_900-t26_1-p1

28. Maltopentaose transport via ABC system
   ATP [cytoplasm] + H2O [cytoplasm] + Maltopentaose [extracellular] -> ADP [cytoplasm] + H+ [cytoplasm] + Maltopentaose [cytoplasm] + Phosphate [cytoplasm]

29. Zinc (Zn2+)-Iron (Fe2+) Permease (Zip), Tcdb:2.A.55.2.3
   H+ [extracellular] + Zinc [extracellular] -> H+ [cytoplasm] + Zinc [cytoplasm]

30. N-acetyl-D-mannosamine transport via PTS
   N-Acetyl-D-mannosamine [extracellular] + Phosphoenolpyruvate [cytoplasm] -> N-Acetyl-D-mannosamine 6-phosphate [cytoplasm] + Pyruvate [cytoplasm]

31. Uptake of uptake of Hexadecanoate by the enterocytes by the enterocytes
   ATP [cytoplasm] + CoA [cytoplasm] + Tetradecanoate (n-C14:0) [extracellular] -> AMP [cytoplasm] + Diphosphate [cytoplasm] + Tetradecanoyl-CoA (n-C14:0CoA) [cytoplasm]

32. Sodium proton antiporter  HNA is 11
   H+ [extracellular] + Sodium [cytoplasm] -> H+ [cytoplasm] + Sodium [extracellular]

33. Fructose transport via PEP:Pyr PTS (f6p generating)
   D-Fructose [extracellular] + Phosphoenolpyruvate [cytoplasm] -> D-Fructose 6-phosphate [cytoplasm] + Pyruvate [cytoplasm]

34. Heme Transport by ABCg2
   ATP [cytoplasm] + H2O [cytoplasm] + Protoheme C34H30FeN4O4 [cytoplasm] -> ADP [cytoplasm] + H+ [cytoplasm] + Protoheme C34H30FeN4O4 [extracellular] + Phosphate [cytoplasm]

35. Sodium proton antiporter (H:NA is 1.5)
   3 H+ [extracellular] + 2 Sodium [cytoplasm] -> 3 H+ [cytoplasm] + 2 Sodium [extracellular]

36. ATP-binding Cassette (ABC) TCDB:3.A.1.208.15
   ATP [cytoplasm] + Reduced glutathione [cytoplasm] + H2O [cytoplasm] -> ADP [cytoplasm] + Reduced glutathione [extracellular] + H+ [cytoplasm] + Phosphate [cytoplasm]

37. Ca ATPase
   ATP [cytoplasm] + Calcium [cytoplasm] + H2O [cytoplasm] -> ADP [cytoplasm] + Calcium [extracellular] + H+ [extracellular] + Phosphate [cytoplasm]

38. Uptake of Hexadecanoate by the enterocytes, EC 6.2.1.3
   ATP [cytoplasm] + CoA [cytoplasm] + Hexadecanoate (n-C16:0) [extracellular] -> AMP [cytoplasm] + Palmitoyl-CoA (n-C16:0CoA) [cytoplasm] + Diphosphate [cytoplasm]

39. Maltotetraose transport via ABC system, EC 3.6.3
   ATP [cytoplasm] + H2O [cytoplasm] + Maltotetraose [extracellular] -> ADP [cytoplasm] + H+ [cytoplasm] + Maltotetraose [cytoplasm] + Phosphate [cytoplasm]

40. Hydrolysis of Alanylalanine
   D-Alanyl-D-alanine + H2O -> 2 L-Alanine  (cytoplasm)

41. L-methionine transport via diffusion (extracellular to cytosol)
   L-Methionine [extracellular] -> L-Methionine [cytoplasm]

42. Transport of Histidine by y+LAT1 or y+LAT2 with co-transporter of h in small intestine and kidney
   L-Arginine [cytoplasm] + H+ [extracellular] + L-Histidine [extracellular] -> L-Arginine [extracellular] + H+ [cytoplasm] + L-Histidine [cytoplasm]

43. Amino Acid-Polyamine-Organocation (APC) TCDB:2.A.3.8.1
   L-Cysteine [cytoplasm] + L-Methionine [extracellular] -> L-Cysteine [extracellular] + L-Methionine [cytoplasm]

44. H2O transport via diffusion
   H2O [extracellular] <-> H2O [cytoplasm]

45. Transport of AsntyrPhe, Extracellular
   Asparaginyl-Tyrosyl-Phenylalanine [extracellular] + H+ [extracellular] -> Asparaginyl-Tyrosyl-Phenylalanine [cytoplasm] + H+ [cytoplasm]

46. LYStiDF
   L-Lysine [extracellular] -> L-Lysine [cytoplasm]

47. D sorbitol transport via passive diffusion
   D-Sorbitol [extracellular] <-> D-Sorbitol [cytoplasm]

48. Transport of Proline via Pat4
   L-Proline [extracellular] -> L-Proline [cytoplasm]

49. L-leucine transport via diffusion
   L-Leucine [extracellular] -> L-Leucine [cytoplasm]

50. ADPribose transport
   ADPribose [extracellular] -> ADPribose [cytoplasm]

51. Transport of AsnPheAsp, Extracellular
   Asparaginyl-Phenylalanyl-Aspartate [extracellular] + H+ [extracellular] -> Asparaginyl-Phenylalanyl-Aspartate [cytoplasm] + H+ [cytoplasm]

52. Transport of AsnAsnArg, Extracellular
   Asparaginyl-Asparaginyl-Arginine [extracellular] + H+ [extracellular] -> Asparaginyl-Asparaginyl-Arginine [cytoplasm] + H+ [cytoplasm]

53. L-glutamine transport via diffusion
   L-Glutamine [extracellular] -> L-Glutamine [cytoplasm]

54. L-valine transport via diffusion (extracellular to cytosol)
   L-Valine [extracellular] -> L-Valine [cytoplasm]

55. Transport of L-Histidine with Symport of Sodium And Antiport of Proton by Snat5 Transporter
   H+ [cytoplasm] + L-Histidine [extracellular] + Sodium [extracellular] -> H+ [extracellular] + L-Histidine [cytoplasm] + Sodium [cytoplasm]

56. Transport of TrpAspAsp, Extracellular
   H+ [extracellular] + Tryptophanyl-Aspartyl-Aspartate [extracellular] -> H+ [cytoplasm] + Tryptophanyl-Aspartyl-Aspartate [cytoplasm]

57. Major Facilitator(MFS) TCDB:2.A.1.44.1
   L-Threonine [extracellular] -> L-Threonine [cytoplasm]

58. Amino Acid-Polyamine-Organocation (APC) TCDB:2.A.3.8.15
   L-Cysteine [cytoplasm] + L-Histidine [extracellular] -> L-Cysteine [extracellular] + L-Histidine [cytoplasm]

59. Oxidized glutathione irreversible uniport
   Oxidized glutathione [extracellular] -> Oxidized glutathione [cytoplasm]

60. Ferric iron updtake (oxidizing), plasma membrane, EC 1.16.3.1
   4 Fe2+ [extracellular] + 4 H+ [extracellular] + O2 [extracellular] -> 4 Iron (Fe3+) [cytoplasm] + 2 H2O [extracellular]

61. Fatty acid electroneutral transport
   Sodium [cytoplasm] + Octadecenoate (n-C18:1) [cytoplasm] -> Sodium [extracellular] + Octadecenoate (n-C18:1) [extracellular]

62. NMN permease
   NMN [extracellular] -> NMN [cytoplasm]

63. L-isoleucine transport via diffusion (extracellular to cytosol)
   L-Isoleucine [extracellular] -> L-Isoleucine [cytoplasm]

64. ABC bile acid transporter
   ATP [cytoplasm] + H2O [cytoplasm] + Taurocholic acid [cytoplasm] -> ADP [cytoplasm] + H+ [cytoplasm] + Phosphate [cytoplasm] + Taurocholic acid [extracellular]

65. Bile Acid Transport by ABCa8
   ATP [cytoplasm] + H2O [cytoplasm] + Taurocholic acid [extracellular] -> ADP [cytoplasm] + H+ [cytoplasm] + Phosphate [cytoplasm] + Taurocholic acid [cytoplasm]

66. Active transport
   ATP [cytoplasm] + H2O [cytoplasm] + Sulfate [cytoplasm] -> ADP [cytoplasm] + H+ [cytoplasm] + Phosphate [cytoplasm] + Sulfate [extracellular]

67. Sulfate transport via bicarbonate countertransport
   2 Bicarbonate [cytoplasm] + Sulfate [extracellular] -> 2 Bicarbonate [extracellular] + Sulfate [cytoplasm]

68. Sulfate transport, extracellular
   2 H+ [cytoplasm] + Sulfate [cytoplasm] -> 2 H+ [extracellular] + Sulfate [extracellular]

Genes: GL50581_737-t26_1-p1, GL50581_102-t26_1-p1, GL50581_2201-t26_1-p1, GL50581_3570-t26_1-p1, GL50581_900-t26_1-p1, GL50581_4338-t26_1-p1, GL50581_28-t26_1-p1

Subsystem: Transport, extracellular